# De Novo Triacylglycerol Biosynthesis TG(i-22:0/i-16:0/18:0) (SMP0042224, PW043128)

Organism: Homo sapiens
Category: Metabolic

## Description
A triglyceride (TG, triacylglycerol, TAG, or triacylglyceride) is an ester derived from glycerol and three fatty acids. Triglycerides are the main constituents of body fat in humans and other animals, as well as vegetable fat. They are also present in the blood to enable the bidirectional transference of adipose fat and blood glucose from the liver, and are a major component of human skin oils. (Wikipedia) De novo biosynthesis of triglycerides is also known as the phosphatidic acid pathway, and it is mainly associated with the liver and adipose tissue. All membrane-localized enzymes are coloured dark green in the image. First, dihydroxyacetone phosphate (or glycerone phosphate) from glycolysis is used by the cytosolic enzyme glycerol-3-phosphate dehydrogenase [NAD(+)] to synthesize sn-glycerol 3-phosphate. Second, the mitochondrial outer membrane enzyme glycerol-3-phosphate acyltransferase esterifies an acyl-group to the sn-1 position of sn-glycerol 3-phosphate to form 1-acyl-sn-glycerol 3-phosphate (lysophosphatidic acid or LPA). The next three steps are localized to the endoplasmic reticulum membrane. The enzyme 1-acyl-sn-glycerol-3-phosphate acyltransferase converts LPA into phosphatidic acid (1,2-diacyl-sn-glycerol 3-phosphate) by esterifying an acyl-group to the sn-2 position of the glycerol backbone. Next, magnesium-dependent phosphatidate phosphatase catalyzes the conversion of phosphatidic acid into diacylglycerol. Last, the enzyme diacylglycerol O-acyltransferase synthesizes triacylglycerol from diacylglycerol and a fatty acyl-CoA.

## Reactions
1. NADH + Dihydroxyacetone phosphate + Hydrogen Ion => NAD + Glycerol 3-phosphate; catalyst: Glycerol-3-phosphate dehydrogenase [NAD(+)], cytoplasmic (GPD1)
2. Isodocosanoyl-CoA + Glycerol 3-phosphate => Coenzyme A + LPA(i-22:0/0:0); catalyst: Glycerol-3-phosphate acyltransferase 1, mitochondrial (GPAM)
3. Isohexadecanoyl-CoA + LPA(i-22:0/0:0) => Coenzyme A + PA(i-22:0/i-16:0); catalyst: 1-acyl-sn-glycerol-3-phosphate acyltransferase alpha (AGPAT1)
4. PA(i-22:0/i-16:0) + Water => Phosphate + DG(i-22:0/i-16:0/0:0); catalyst: Phosphatidate phosphatase LPIN1 (LPIN1)
5. Stearoyl-CoA + DG(i-22:0/i-16:0/0:0) => Coenzyme A + TG(i-22:0/i-16:0/18:0); catalyst: Diacylglycerol O-acyltransferase 1 (DGAT1)

## Linked pathways
Glycolysis via Dihydroxyacetone phosphate

## Proteins
Glycerol-3-phosphate acyltransferase 1, mitochondrial (GPAM, Q9HCL2); Glycerol-3-phosphate dehydrogenase [NAD(+)], cytoplasmic (GPD1, P21695); 1-acyl-sn-glycerol-3-phosphate acyltransferase alpha (AGPAT1, Q99943); Diacylglycerol O-acyltransferase 1 (DGAT1, O75907); Phosphatidate phosphatase LPIN1 (LPIN1, Q14693)

## Metabolites
Coenzyme A; DG(i-22:0/i-16:0/0:0); Dihydroxyacetone phosphate; Glycerol 3-phosphate; Hydrogen Ion; Isodocosanoyl-CoA; Isohexadecanoyl-CoA; LPA(i-22:0/0:0); NAD; NADH; PA(i-22:0/i-16:0); Phosphate; Stearoyl-CoA; TG(i-22:0/i-16:0/18:0); Water

## References
PMID 18238778, PMID 21873652, PMID 16214399, PMID 8944226, PMID 24549054, PMID 7772607, PMID 14702039, PMID 17974005